Aminosugar metabolism in Escherichia coli PA45
Subsystem of AGORA2 Escherichia coli PA45, a genome-scale metabolic model of Escherichia coli PA45, version 2.01. It holds 13 reactions and 13 genes.

1. N-Acetylneuraminate lyase, EC 4.1.3.3
   N-acetylneuraminate → N-acetyl-D-mannosamine + Pyruvate  (cytosol)
   Genes: BD57_RS05740
   Rhea 23299; KEGG R01811; MetaNetX MNXR95296

2. N-Acetyl-D-Mannosamine Kinase, EC 2.7.1.60
   N-acetyl-D-mannosamine + ATP → N-acetyl-D-mannosamine 6-phosphate(2-) + ADP + H+  (cytosol)
   Genes: BD57_RS05755
   Rhea 25256; KEGG R02705; MetaNetX MNXR95805

3. N-acetylmannosamine 6-phosphate epimerase, EC 5.1.3.9
   N-acetyl-D-mannosamine 6-phosphate(2-) ⇌ N-acetyl-D-glucosamine 6-phosphate(2-)  (cytosol)
   Genes: BD57_RS05750
   MetaNetX MNXR81674

4. N-Acetylglucosamine-6-Phosphate Deacetylase, EC 3.5.1.25
   N-acetyl-D-glucosamine 6-phosphate(2-) + H2O → Acetate + D-Glucosamine 6-phosphate  (cytosol)
   Genes: BD57_RS21405
   Rhea 22939; KEGG R02059; MetaNetX MNXR95528

5. Glucosamine-6-Phosphate Deaminase, EC 3.5.99.6
   D-Glucosamine 6-phosphate + H2O → D-Fructose 6-phosphate + Ammonium  (cytosol)
   Genes: BD57_RS21400
   Rhea 12175; KEGG R00765; MetaNetX MNXR99905

6. Glutamine-Fructose-6-Phosphate Transaminase, EC 2.6.1.16
   D-Fructose 6-phosphate + L-glutamine → D-Glucosamine 6-phosphate + L-glutamate  (cytosol)
   Genes: 1005511.3.4836.peg
   MetaNetX MNXR100107

7. UDP-N-acetyl-D-glucosamine 2-epimerase (Hydrolysis), EC 3.2.1.183, 5.1.3.14, 5.1.3.7
   H2O + UDP-N-acetyl-alpha-D-glucosamine(2-) ⇌ N-acetyl-D-mannosamine + H+ + UDP  (cytosol)
   Genes: BD57_RS02780
   KEGG R00414; MetaNetX MNXR105025

8. UDP-N-Acetylglucosamine Diphosphorylase, EC 2.7.7.23
   N-Acetyl-D-glucosamine 1-phosphate + H+ + UTP → Diphosphate + UDP-N-acetyl-alpha-D-glucosamine(2-)  (cytosol)
   Genes: 1005511.3.4837_5_4.peg
   MetaNetX MNXR105033

9. UDP-N-acetylglucosamine 2-epimerase, EC 5.1.3.14
   UDP-N-acetyl-alpha-D-glucosamine(2-) ⇌ UDP-N-acetyl-D-mannosamine  (cytosol)
   Genes: BD57_RS02780
   MetaNetX MNXR55976

10. UDP-N-acetyl-D-mannosamine oxidoreductase, EC 1.1.1.336
   H2O + 2 NAD+ + UDP-N-acetyl-D-mannosamine → 3 H+ + 2 NADH + UDP-N-acetyl-D-mannosaminouronate  (cytosol)
   Genes: BD57_RS02775
   MetaNetX MNXR55975

11. UDP-N-Acetylglucosamine 4-Epimerase, EC 5.1.3.7
   UDP-N-acetyl-alpha-D-glucosamine(2-) ⇌ UDP-N-acetyl-D-galactosamine(2-)  (cytosol)
   Genes: BD57_RS21000 or (BD57_RS21000 or BD57_RS11735)
   MetaNetX MNXR55978

12. UDP-N-acetylglucosamine acyltransferase, EC 2.3.1.129
   (R)-3-Hydroxytetradecanoyl-[acyl-carrier protein] + UDP-N-acetyl-alpha-D-glucosamine(2-) ⇌ acyl carrier protein + UDP-3-O-(3-hydroxytetradecanoyl)-N-acetylglucosamine  (cytosol)
   Genes: BD57_RS23950
   MetaNetX MNXR38095

13. UDP-N-acetylglucosamine 1-carboxyvinyltransferase (EC 2.5.1.7)
   Phosphoenolpyruvate + UDP-N-acetyl-alpha-D-glucosamine(2-) ⇌ phosphate + UDP-N-acetyl-3-O-(1-carboxyvinyl)-D-glucosamine  (cytosol)
   Genes: BD57_RS05885
   MetaNetX MNXR55980

Genes: BD57_RS05740, BD57_RS21405, BD57_RS05750, BD57_RS05755, BD57_RS21400, 1005511.3.4836.peg, BD57_RS02775, BD57_RS02780, BD57_RS21000, BD57_RS11735, BD57_RS23950, BD57_RS05885, 1005511.3.4837_5_4.peg